Cardiolipin Biosynthesis CL(20:2(11Z,14Z)/18:1(9Z)/18:1(9Z)/18:2(9Z,12Z)) (SMP0698914)

Organism: Rattus norvegicus
Category: Metabolite Pathway / Metabolic
Propagated by homology from SMP0240556

Summary:
Cardiolipin (CL) is an important component of the inner mitochondrial membrane where it constitutes about 20% of the total lipid composition. It is essential for the optimal function of numerous enzymes that are involved in mitochondrial energy metabolism (Wikipedia). Cardiolipin biosynthesis occurs mainly in the mitochondria, but there also exists an alternative synthesis route for CDP-diacylglycerol that takes place in the endoplasmic reticulum. This second route may supplement this pathway. All membrane-localized enzymes are coloured dark green in the image. First, dihydroxyacetone phosphate (or glycerone phosphate) from glycolysis is used by the cytosolic enzyme glycerol-3-phosphate dehydrogenase [NAD(+)] to synthesize sn-glycerol 3-phosphate. Second, the mitochondrial outer membrane enzyme glycerol-3-phosphate acyltransferase esterifies an acyl-group to the sn-1 position of sn-glycerol 3-phosphate to form 1-acyl-sn-glycerol 3-phosphate (lysophosphatidic acid or LPA). Third, the enzyme 1-acyl-sn-glycerol-3-phosphate acyltransferase converts LPA into phosphatidic acid (PA or 1,2-diacyl-sn-glycerol 3-phosphate) by esterifying an acyl-group to the sn-2 position of the glycerol backbone. PA is then transferred to the inner mitochondrial membrane to continue cardiolipin synthesis. Fourth, magnesium-dependent phosphatidate cytidylyltransferase catalyzes the conversion of PA into CDP-diacylglycerol. Fifth, CDP-diacylglycerol--glycerol-3-phosphate 3-phosphatidyltransferase synthesizes phosphatidylglycerophosphate (PGP). Sixth, phosphatidylglycerophosphatase and protein-tyrosine phosphatase dephosphorylates PGP to form phosphatidylglycerol (PG). Last, cardiolipin synthase catalyzes the synthesis of cardiolipin by transferring a phosphatidyl group from a second CDP-diacylglycerol to PG. It requires a divalent metal cation cofactor.

References:
PMID 15057822, PMID 22673903, PMID 15489334, PMID 15632090